Glycolysis/gluconeogenesis in Streptococcus pneumoniae SPN034183
Subsystem of AGORA2 Streptococcus pneumoniae SPN034183, a genome-scale metabolic model of Streptococcus pneumoniae SPN034183, version 2.01. It holds 30 reactions and 30 genes.

1. 6-phospho-beta-glucosidase, EC 3.2.1.86
   H2O + Salicin 6-phosphate → 2-(Hydroxymethyl)phenol + D-Glucose 6-phosphate  (cytosol)
   Genes: SPN034183_RS03570 or SPN034183_RS02870 or SPN034183_RS01740

2. alpha-D-Glucose 6-phosphate ketol-isomerase, EC 5.3.1.9
   D-Glucose 6-phosphate ⇌ beta-D-glucose 6-phosphate  (cytosol)
   Genes: SPN034183_RS10150

3. beta-D-Glucose 6-phosphate ketol-isomerase, EC 5.3.1.9
   beta-D-glucose 6-phosphate ⇌ D-Fructose 6-phosphate  (cytosol)
   Genes: SPN034183_RS10150

4. Phosphofructokinase, EC 2.7.1.11
   ATP + D-Fructose 6-phosphate → ADP + D-Fructose 1,6-bisphosphate + H+  (cytosol)
   Genes: 869304.3.944_22.peg

5. Fructose-Bisphosphate Aldolase, EC 4.1.2.13
   D-Fructose 1,6-bisphosphate ⇌ Dihydroxyacetone phosphate + Glyceraldehyde 3-phosphate  (cytosol)
   Genes: 869304.3.646_5.peg

6. Triose-Phosphate Isomerase, EC 5.3.1.1
   Dihydroxyacetone phosphate ⇌ Glyceraldehyde 3-phosphate  (cytosol)
   Genes: 869304.3.1619_45.peg

7. glyceraldehyde-3-phosphate dehydrogenase (NADP+) irreversible
   Glyceraldehyde 3-phosphate + H2O + NADP+ → 3-Phospho-D-glycerate + 2 H+ + NADPH  (cytosol)
   Genes: SPN034183_RS05535

8. Phosphoglycerate Kinase, EC 2.7.2.3
   3-Phospho-D-glycerate + ATP ⇌ 3-Phospho-D-glyceroyl phosphate + ADP  (cytosol)
   Genes: 869304.3.544_30.peg

9. Glyceraldehyde-3-Phosphate Dehydrogenase, EC 1.2.1.12, 1.2.1.59
   Glyceraldehyde 3-phosphate + NAD+ + phosphate ⇌ 3-Phospho-D-glyceroyl phosphate + H+ + NADH  (cytosol)

10. D-Glyceraldehyde-3-phosphate:NADP+ oxidoreductase(phosphorylating), EC 1.2.1.13, 1.2.1.59
   Glyceraldehyde 3-phosphate + NADP+ + phosphate ⇌ 3-Phospho-D-glyceroyl phosphate + H+ + NADPH  (cytosol)
   Genes: 869304.3.1199_12.peg

11. Phosphoglycerate Mutase, EC 5.4.2.1, 5.4.2.11, 5.4.2.12
   D-Glycerate 2-phosphate ⇌ 3-Phospho-D-glycerate  (cytosol)
   Genes: 869304.3.1705_33.peg

12. Glucose-6-Phosphate Isomerase, EC 5.3.1.9
   D-Glucose 6-phosphate ⇌ D-Fructose 6-phosphate  (cytosol)
   Genes: 869304.3.2135_27.peg

13. Phosphoglucomutase, EC 5.4.2.2, 5.4.2.5, 5.4.2.8
   D-Glucose 1-phosphate ⇌ D-Glucose 6-phosphate  (cytosol)
   Genes: SPN034183_RS07090 or SPN034183_RS01975

14. Salicin 6 phosphate glucohydrolase, EC 3.2.1.86
   H2O + Salicin 6-phosphate → 2-(Hydroxymethyl)phenol + beta-D-glucose 6-phosphate  (cytosol)
   Genes: SPN034183_RS01740 or SPN034183_RS02870 or SPN034183_RS03570

15. Arbutin 6-phosphate glucohydrolase, EC 3.2.1.86
   Arbutin 6-phosphate + H2O → D-Glucose 6-phosphate + Hydroquinone  (cytosol)
   Genes: SPN034183_RS01740 or SPN034183_RS03570 or SPN034183_RS02870

16. Arbutin 6-phosphate glucohydrolase, EC 3.2.1.86
   Arbutin 6-phosphate + H2O → beta-D-glucose 6-phosphate + Hydroquinone  (cytosol)
   Genes: SPN034183_RS01740 or SPN034183_RS02870 or SPN034183_RS03570

17. Acetyl Coenzyme A Synthetase, EC 6.2.1.1
   Acetate + ATP + CoA → Acetyl-CoA + AMP + Diphosphate  (cytosol)

18. pyruvate dehydrogenase (dihydrolipoamide) reversible, EC 2.3.1.12
   S-Acetyldihydrolipoamide + CoA ⇌ Acetyl-CoA + dihydrolipoamide  (cytosol)
   Genes: SPN034183_RS05655

19. pyruvate dehydrogenase (dihydrolipoamide dehydrogenase), EC 1.8.1.4
   dihydrolipoamide + NAD+ → H+ + lipoamide + NADH  (cytosol)
   Genes: SPN034183_RS05650 or SPN034183_RS07545

20. alcohol dehydrogenase (ethanol), EC 1.1.1.1, 1.1.1.71
   Ethanol + NAD+ ⇌ Acetaldehyde + H+ + NADH  (cytosol)
   Genes: SPN034183_RS09845 or SPN034183_RS01680 or SPN034183_RS08850

21. 6-phospho-beta-glucosidase, EC 3.2.1.86
   6-Phospho-beta-D-glucosyl-(1,4)-D-glucose + H2O → D-Glucose 6-phosphate + D-glucose  (cytosol)
   Genes: SPN034183_RS01740 or SPN034183_RS03570 or SPN034183_RS02870

22. aldose 1-epimerase (glucose), reversible, EC 5.1.3.3
   beta D-glucose ⇌ D-glucose  (cytosol)
   Genes: SPN034183_RS00590

23. Hexokinase (D-Glucose:ATP), EC 2.7.1.1, 2.7.1.2
   ATP + D-glucose → ADP + D-Glucose 6-phosphate + H+  (cytosol)
   Genes: SPN034183_RS03295

24. Enolase, EC 4.2.1.11
   D-Glycerate 2-phosphate ⇌ H2O + Phosphoenolpyruvate  (cytosol)
   Genes: 869304.3.1112_3.peg or 869304.3.1209_3.peg

25. Pyruvate Kinase, EC 2.7.1.40
   ADP + H+ + Phosphoenolpyruvate → ATP + Pyruvate  (cytosol)
   Genes: 869304.3.945_36.peg

26. L-Lactate Dehydrogenase, EC 1.1.1.27
   L-lactate + NAD+ ⇌ H+ + NADH + Pyruvate  (cytosol)
   Genes: SPN034183_RS05905

27. fructose-1-phosphate kinase, EC 2.7.1.56
   ATP + D-Fructose 1-phosphate → ADP + D-Fructose 1,6-bisphosphate + H+  (cytosol)
   Genes: SPN034183_RS05775 and SPN034183_RS04250

28. glucose-1-phosphate adenylyltransferase, EC 2.7.7.27
   ATP + D-Glucose 1-phosphate + H+ → ADP alpha-D-glucoside(2-) + Diphosphate  (cytosol)
   Genes: SPN034183_RS05550 and unknown gene

29. ATPD-glucose 6-phosphotransferase, EC 2.7.1.1
   ATP + beta D-glucose → ADP + beta-D-glucose 6-phosphate + H+  (cytosol)
   Genes: SPN034183_RS03295

30. Phosphofructokinase, EC 2.7.1.11
   ATP + D-Tagatose 6-phosphate → ADP + H+ + D-Tagatose 1,6-biphosphate  (cytosol)
   Genes: (SPN034183_RS05775 and SPN034183_RS04250) or SPN034183_RS04360

Genes: SPN034183_RS03570, SPN034183_RS02870, SPN034183_RS01740, SPN034183_RS09845, SPN034183_RS01680, SPN034183_RS08850, SPN034183_RS05535, 869304.3.1112_3.peg, 869304.3.1209_3.peg, 869304.3.646_5.peg, SPN034183_RS05775, SPN034183_RS04250, SPN034183_RS10150, SPN034183_RS00590, 869304.3.1199_12.peg, SPN034183_RS05550, SPN034183_RS03295, SPN034183_RS05905, SPN034183_RS05655, SPN034183_RS05650, SPN034183_RS07545, 869304.3.944_22.peg, SPN034183_RS04360, 869304.3.2135_27.peg, 869304.3.544_30.peg, 869304.3.1705_33.peg, SPN034183_RS07090, SPN034183_RS01975, 869304.3.945_36.peg, 869304.3.1619_45.peg